Alanine and Aspartate Metabolism in Mycobacterium komanii GPK 1020
Subsystem of EMBL GEMs Mycobacterium komanii GPK 1020, a genome-scale metabolic model of Mycobacterium komanii GPK 1020. It holds 7 reactions and 11 genes.
The model file names no subsystems; reactions are grouped by the subsystem or pathway that their identifiers have in BiGG, VMH, KEGG or MetaCyc, so a group may be only a fragment of its pathway.

1. Alanine racemase, EC 5.1.1.1
   L-Alanine ⇌ D-Alanine  (cytosol)
   Genes: WP_090279433.1

2. D-Amino acid dehydrogenase, EC 1.4.99.1
   D-Alanine + Flavin adenine dinucleotide oxidized + H2O → Flavin adenine dinucleotide reduced + Ammonium + Pyruvate  (cytosol)
   Genes: WP_090279914.1

3. L-alanine transaminase, EC 2.6.1.2
   2-Oxoglutarate + L-Alanine ⇌ L-Glutamate + Pyruvate  (cytosol)
   Genes: WP_090275800.1

4. Aspartate transaminase, EC 2.6.1.1
   2-Oxoglutarate + L-Aspartate ⇌ L-Glutamate + Oxaloacetate  (cytosol)
   Genes: WP_090275800.1 or WP_090277900.1 or WP_090278283.1 or WP_090279764.1

5. L-asparaginase, EC 3.5.1.38
   L-Asparagine + H2O → L-Aspartate + Ammonium  (cytosol)
   Genes: WP_090276488.1 or WP_090277967.1

6. Asparagine synthase (glutamine-hydrolysing), EC 6.3.5.4
   L-Aspartate + ATP + L-Glutamine + H2O → AMP + L-Asparagine + L-Glutamate + H+ + Diphosphate  (cytosol)
   Genes: WP_090277751.1 or WP_090281010.1

7. L-aspartate oxidase, EC 1.4.3.2
   L-Aspartate + H2O + O2 → Hydrogen peroxide + Ammonium + Oxaloacetate  (cytosol)
   Genes: WP_090274874.1

Genes: WP_090279433.1, WP_090275800.1, WP_090276488.1, WP_090277967.1, WP_090277751.1, WP_090281010.1, WP_090274874.1, WP_090277900.1, WP_090278283.1, WP_090279764.1, WP_090279914.1